AGORA2 Escherichia coli P0304777 14: Inositol phosphate metabolism
Organism: Escherichia coli P0304777 14
3 reactions and 1 gene.

- H2O + 1D-myo-inositol 1-phosphate(2-) → myo-inositol + phosphate in the cytosol. Myo-Inositol 1-Phosphatase (EC 3.1.3.25), encoded by ECP030477714_RS15185. Rhea 27673; KEGG R01185; MetaNetX MNXR101570.
- H2O + 1D-myo-inositol 3-phosphate(2-) → myo-inositol + phosphate in the cytosol. Myo-Inositol 3-Phosphatase (EC 3.1.3.25), encoded by ECP030477714_RS15185. Rhea 30742; KEGG R01187; MetaNetX MNXR101574.
- H2O + 1D-myo-inositol 4-phosphate(2-) → myo-inositol + phosphate in the cytosol. Myo-Inositol 4-Phosphatase (EC 3.1.3.25), encoded by ECP030477714_RS15185. Rhea 30738; KEGG R01186; MetaNetX MNXR101579.